Metabolic pathways - Mycobacterium sp. MCS (part 7 of 10)
KEGG pathway mmc01100
Organism: Mycobacterium sp. MCS (Prokaryotes > Bacteria > Actinomycetota > Mycobacterium)
Projected from a reference pathway through KEGG orthologs, so not all of it need apply to this organism.

Further reactions
* 1,2-Diacyl-sn-glycerol <=> Triacylglycerol. Triacylglycerol + CoA <=> 1,2-Diacyl-sn-glycerol + Acyl-CoA (R02251, EC 2.3.1.20). Catalysed by wax synthase / diacylglycerol O-acyltransferase: Mmcs_0203, Mmcs_0858, Mmcs_1355, Mmcs_2034, Mmcs_2545, Mmcs_3331, Mmcs_3408, Mmcs_3409, Mmcs_3541, Mmcs_3620, Mmcs_3757, Mmcs_4258, Mmcs_4504, Mmcs_5082; diacylglycerol O-acyltransferase / trehalose O-mycolyltransferase / mycolyltransferase Ag85: Mmcs_1596, Mmcs_1835, Mmcs_2773, Mmcs_4182, Mmcs_5015.
* 2,5-Dioxopentanoate <=> 2-Oxoglutarate. 2,5-Dioxopentanoate + NADP+ + H2O <=> 2-Oxoglutarate + NADPH + H+ (R00264, EC 1.2.1.26, 1.2.1.3). Catalysed by aldehyde dehydrogenase (NAD+): Mmcs_0090, Mmcs_0217, Mmcs_0307, Mmcs_1781, Mmcs_2008, Mmcs_2542, Mmcs_3676, Mmcs_4395, Mmcs_4578; 2,5-dioxopentanoate dehydrogenase: Mmcs_4783.
* 1-Acylglycerol <=> Glycerol. 1-Acylglycerol + H2O <=> Glycerol + Fatty acid (R01351, EC 3.1.1.23). Catalysed by acylglycerol lipase: Mmcs_0140.
* cis-4,5-Dihydroxycyclohexa-1(6),2-diene-1,2-dicarboxylate <=> 4,5-Dihydroxyphthalate. cis-4,5-Dihydroxycyclohexa-1(6),2-diene-1,2-dicarboxylate + NAD+ <=> 4,5-Dihydroxyphthalate + NADH + H+ (R05275, EC 1.3.1.64). Catalysed by phthalate 4,5-cis-dihydrodiol dehydrogenase: Mmcs_5443.
* Malonyl-CoA <=> 6-Methylsalicylate. Acetyl-CoA + 3 Malonyl-CoA + NADPH + H+ <=> 6-Methylsalicylate + 4 CoA + 3 CO2 + NADP+ + H2O (R07253, EC 2.3.1.165). Catalysed by 6-methylsalicylic acid synthase: Mmcs_3472.
* L-Arogenate <=> L-Phenylalanine. L-Arogenate <=> L-Phenylalanine + H2O + CO2 (R00691, EC 4.2.1.51). Catalysed by prephenate dehydratase: Mmcs_5034.
* L-Glutamate 5-semialdehyde <=> L-Glutamate. L-Glutamate 5-semialdehyde + NADP+ + H2O <=> L-Glutamate + NADPH + H+ (R13148, EC 1.2.1.88). Catalysed by 1-pyrroline-5-carboxylate dehydrogenase: Mmcs_4026.
* UDP-glucose <=> UDP-6-sulfoquinovose. UDP-glucose + Sulfite <=> UDP-6-sulfoquinovose + H2O (R05775, EC 3.13.1.1). Catalysed by UDP-sulfoquinovose synthase: Mmcs_4564.
* O-Acetyl-L-serine + Hydrogen sulfide <=> L-Cysteine. O-Acetyl-L-serine + Hydrogen sulfide <=> L-Cysteine + Acetate (R00897, EC 2.5.1.47). Catalysed by cysteine synthase: Mmcs_4827.
* Nitrite <=> Ammonia. Ammonia + 3 NADP+ + 2 H2O <=> Nitrite + 3 NADPH + 3 H+ (R00789, EC 1.7.1.4). Catalysed by nitrite reductase [NAD(P)H] small subunit: Mmcs_3232; nitrite reductase [NAD(P)H] large subunit: Mmcs_3231.
* UDP-N-acetyl-alpha-D-glucosamine <=> UDP-N-acetyl-D-mannosamine (R00420, EC 5.1.3.14). Catalysed by UDP-N-acetylglucosamine 2-epimerase (non-hydrolysing): Mmcs_1315.
* Hexadecanoic acid <=> Palmitoyl-CoA. ATP + Hexadecanoic acid + CoA <=> AMP + Palmitoyl-CoA + Diphosphate (R01280, EC 6.2.1.3). Catalysed by long-chain-fatty-acid---CoA ligase: Mmcs_1502, Mmcs_3282, Mmcs_3602, Mmcs_3821, Mmcs_4491.
* Ubiquinone + NADH + H+ => Ubiquinol + NAD+. Ubiquinone + NADH + H+ + 4 H+ <=> Ubiquinol + NAD+ + 4 H+ (R11945, EC 7.1.1.2). Catalysed by NADH-quinone oxidoreductase subunit A: Mmcs_1580; NADH-quinone oxidoreductase subunit B: Mmcs_1579; NADH-quinone oxidoreductase subunit C: Mmcs_1578; NADH-quinone oxidoreductase subunit D: Mmcs_1577; NADH-quinone oxidoreductase subunit E: Mmcs_1576; NADH-quinone oxidoreductase subunit F: Mmcs_1575; NADH-quinone oxidoreductase subunit G: Mmcs_1574; NADH-quinone oxidoreductase subunit H: Mmcs_1573; NADH-quinone oxidoreductase subunit I: Mmcs_1572; NADH-quinone oxidoreductase subunit J: Mmcs_1571; NADH-quinone oxidoreductase subunit K: Mmcs_1570; NADH-quinone oxidoreductase subunit L: Mmcs_1566; NADH-quinone oxidoreductase subunit M: Mmcs_1565; NADH-quinone oxidoreductase subunit N: Mmcs_1564.
* D-Ribose 5-phosphate <=> 5-Phospho-alpha-D-ribose 1-diphosphate. ATP + D-Ribose 5-phosphate <=> AMP + 5-Phospho-alpha-D-ribose 1-diphosphate (R01049, EC 2.7.6.1). Catalysed by ribose-phosphate pyrophosphokinase: Mmcs_4249.
* Anthranilate <=> Catechol. Anthranilate + Oxygen + NADH + H+ <=> Catechol + Ammonia + CO2 + NAD+ (R00823, EC 1.14.12.1). Catalysed by anthranilate 1,2-dioxygenase large subunit: Mmcs_1646; anthranilate 1,2-dioxygenase small subunit: Mmcs_1647.
* Anthranilate <=> Catechol. Anthranilate + Oxygen + NADPH + H+ <=> Catechol + Ammonia + CO2 + NADP+ (R00825, EC 1.14.12.1). Catalysed by anthranilate 1,2-dioxygenase large subunit: Mmcs_1646; anthranilate 1,2-dioxygenase small subunit: Mmcs_1647.
* D-Ribose 5-phosphate + D-Glyceraldehyde 3-phosphate + L-Glutamine <=> Pyridoxal phosphate. D-Ribose 5-phosphate + D-Glyceraldehyde 3-phosphate + L-Glutamine <=> Pyridoxal phosphate + L-Glutamate + 3 H2O + Orthophosphate (R10089, EC 4.3.3.6). Catalysed by pyridoxal 5'-phosphate synthase pdxS subunit: Mmcs_2248; pyridoxal 5'-phosphate synthase pdxT subunit: Mmcs_2250.
* 2-Oxoadipate <=> Glutaryl-CoA. 2-Oxoadipate + CoA + NAD+ <=> Glutaryl-CoA + CO2 + NADH + H+ (R01933, EC 1.2.1.-). Catalysed by dihydrolipoyl dehydrogenase: Mmcs_0631.
* Malonyl-[acyl-carrier protein] + Hexadecanoyl-[acp] <=> 3-Oxostearoyl-[acp]. Hexadecanoyl-[acp] + Malonyl-[acyl-carrier protein] <=> 3-Oxostearoyl-[acp] + Acyl-carrier protein + CO2 (R07762, EC 2.3.1.-). Catalysed by fatty acid synthase, bacteria type: Mmcs_3648.
* 3-Oxostearoyl-[acp] <=> (3R)-3-Hydroxyoctadecanoyl-[acyl-carrier protein]. 3-Oxostearoyl-[acp] + NADPH + H+ <=> (3R)-3-Hydroxyoctadecanoyl-[acyl-carrier protein] + NADP+ (R07763, EC 1.1.1.100, 2.3.1.-). Catalysed by 3-oxoacyl-[acyl-carrier protein] reductase: Mmcs_0102, Mmcs_0190, Mmcs_0240, Mmcs_0834, Mmcs_1499, Mmcs_1542, Mmcs_1757, Mmcs_1772, Mmcs_1822, Mmcs_3389, Mmcs_3743, Mmcs_4692; fatty acid synthase, bacteria type: Mmcs_3648.
* (3R)-3-Hydroxyoctadecanoyl-[acyl-carrier protein] <=> (2E)-Octadecenoyl-[acp]. (3R)-3-Hydroxyoctadecanoyl-[acyl-carrier protein] <=> (2E)-Octadecenoyl-[acp] + H2O (R07764, EC 2.3.1.-). Catalysed by fatty acid synthase, bacteria type: Mmcs_3648.
* (2E)-Octadecenoyl-[acp] <=> Octadecanoyl-[acyl-carrier protein]. (2E)-Octadecenoyl-[acp] + NADH + H+ <=> Octadecanoyl-[acyl-carrier protein] + NAD+ (R07765, EC 2.3.1.-). Catalysed by fatty acid synthase, bacteria type: Mmcs_3648.
* Retinol <=> Retinal. Retinol + NAD+ <=> Retinal + NADH + H+ (R02124, EC 1.1.1.1). Catalysed by alcohol dehydrogenase: Mmcs_3225; S-(hydroxymethyl)glutathione dehydrogenase / alcohol dehydrogenase: Mmcs_0137, Mmcs_4585; alcohol dehydrogenase, propanol-preferring: Mmcs_1096, Mmcs_3405.
* CoA <=> Acyl-carrier protein. CoA + Apo-[acyl-carrier protein] <=> Adenosine 3',5'-bisphosphate + Acyl-carrier protein (R01625, EC 2.7.8.7). Catalysed by holo-[acyl-carrier protein] synthase: Mmcs_3647; enterobactin synthetase component D / holo-[acyl-carrier protein] synthase: Mmcs_2094.
* Acyl-carrier protein <=> Pantetheine 4'-phosphate. Acyl-carrier protein + H2O <=> Pantetheine 4'-phosphate + Apo-[acyl-carrier protein] (R01623, EC 3.1.4.14). Catalysed by [acyl-carrier-protein] phosphodiesterase: Mmcs_2093.
* Pantetheine 4'-phosphate <=> Dephospho-CoA. Dephospho-CoA + H2O <=> Pantetheine 4'-phosphate + AMP (R03036, EC 3.6.1.9). Catalysed by nucleoside triphosphate diphosphatase: Mmcs_4244.
* Hexadecanoyl-[acp] <=> Hexadecenoyl-[acyl-carrier protein]. Hexadecanoyl-[acp] + 2 Reduced ferredoxin + Oxygen + 2 H+ <=> Hexadecenoyl-[acyl-carrier protein] + 2 Oxidized ferredoxin + 2 H2O (R08161, EC 1.14.19.2). Catalysed by acyl-[acyl-carrier protein] desaturase: Mmcs_4511, Mmcs_4940; acyl-[acyl-carrier protein] desaturase: Mmcs_4130.
* Hexadecanoyl-[acp] <=> Palmitoyl-CoA. Hexadecanoyl-[acp] + CoA <=> Palmitoyl-CoA + Acyl-carrier protein (R10700, EC 2.3.1.-). Catalysed by fatty acid synthase, bacteria type: Mmcs_3648.
* Acetoacetyl-CoA <=> Acetoacetate. Succinyl-CoA + Acetoacetate <=> Succinate + Acetoacetyl-CoA (R00410, EC 2.8.3.5). Catalysed by 3-oxoacid CoA-transferase subunit A: Mmcs_1368; 3-oxoacid CoA-transferase subunit B: Mmcs_1369.
* Acetoacetyl-CoA <=> Acetoacetate. ATP + Acetoacetate + CoA <=> AMP + Diphosphate + Acetoacetyl-CoA (R01357, EC 6.2.1.16). Catalysed by acetoacetyl-CoA synthetase: Mmcs_4700.
* Acetoacetyl-CoA <=> (S)-3-Hydroxybutanoyl-CoA. (S)-3-Hydroxybutanoyl-CoA + NADP+ <=> Acetoacetyl-CoA + NADPH + H+ (R01976, EC 1.1.1.157). Catalysed by 3-hydroxybutyryl-CoA dehydrogenase: Mmcs_0637.
* (S)-3-Hydroxybutanoyl-CoA <=> (R)-3-Hydroxybutanoyl-CoA (R03276, EC 5.1.2.3). Catalysed by 3-hydroxyacyl-CoA dehydrogenase / enoyl-CoA hydratase / 3-hydroxybutyryl-CoA epimerase: Mmcs_1516, Mmcs_4492.
* 3-Oxopropanoate <=> beta-Alanine. beta-Alanine + 2-Oxoglutarate <=> 3-Oxopropanoate + L-Glutamate (R00908, EC 2.6.1.19, 2.6.1.55). Catalysed by 4-aminobutyrate aminotransferase / (S)-3-amino-2-methylpropionate transaminase / 5-aminovalerate transaminase: Mmcs_2274; taurine---2-oxoglutarate transaminase: Mmcs_0347.
* Propanoyl-CoA <=> Propanoyl phosphate. Propanoyl-CoA + Orthophosphate <=> Propanoyl phosphate + CoA (R00921, EC 2.3.1.8). Catalysed by phosphate acetyltransferase: Mmcs_0537.
* Propanoyl-CoA <=> 2-Methylacetoacetyl-CoA. Propanoyl-CoA + Acetyl-CoA <=> CoA + 2-Methylacetoacetyl-CoA (R00927, EC 2.3.1.16). Catalysed by acetyl-CoA acyltransferase: Mmcs_1769, Mmcs_3796, Mmcs_4678, Mmcs_4690, Mmcs_2317, Mmcs_3741, Mmcs_4080, Mmcs_4174.
* Propanoyl-CoA <=> Enzyme N6-(S-propyldihydrolipoyl)lysine. Propanoyl-CoA + Enzyme N6-(dihydrolipoyl)lysine <=> CoA + Enzyme N6-(S-propyldihydrolipoyl)lysine (R10998, EC 2.3.1.168). Catalysed by 2-oxoisovalerate dehydrogenase E2 component (dihydrolipoyl transacylase): Mmcs_3624.
* 2,5-Dichloro-4-oxohex-2-enedioate <=> 2,5-Dichloro-carboxymethylenebut-2-en-4-olide. 2,5-Dichloro-carboxymethylenebut-2-en-4-olide + H2O <=> 2,5-Dichloro-4-oxohex-2-enedioate (R06835, EC 3.1.1.45). Catalysed by carboxymethylenebutenolidase: Mmcs_2111, Mmcs_2499, Mmcs_2750.
* L-Glutamate <=> L-Glutamine. L-Glutamine + H2O <=> L-Glutamate + Ammonia (R00256, EC 3.5.1.2, 6.3.5.5). Catalysed by carbamoyl-phosphate synthase large subunit: Mmcs_2367; carbamoyl-phosphate synthase small subunit: Mmcs_2366; phosphoribosylformylglycinamidine synthase subunit PurQ / glutaminase: Mmcs_4552.
* L-Glutamate <=> D-Glutamate (R00260, EC 5.1.1.3). Catalysed by glutamate racemase: Mmcs_3846.
* 2-Oxoglutarate <=> L-Glutamate. 2 L-Glutamate + NADP+ <=> L-Glutamine + 2-Oxoglutarate + NADPH + H+ (R00114, EC 1.4.1.13). Catalysed by glutamate synthase (NADPH) large chain: Mmcs_3044, Mmcs_5066; glutamate synthase (NADPH) small chain: Mmcs_3043, Mmcs_5065.
* L-Glutamate <=> (S)-1-Pyrroline-5-carboxylate. (S)-1-Pyrroline-5-carboxylate + NAD+ + 2 H2O <=> L-Glutamate + NADH + H+ (R00707, EC 1.2.1.88). Catalysed by 1-pyrroline-5-carboxylate dehydrogenase: Mmcs_4026.
* 2-Oxoglutarate <=> L-Glutamate. L-Glutamate + NAD+ + H2O <=> 2-Oxoglutarate + Ammonia + NADH + H+ (R00243, EC 1.4.1.2). Catalysed by glutamate dehydrogenase: Mmcs_3614.
* L-erythro-4-Hydroxyglutamate <=> L-1-Pyrroline-3-hydroxy-5-carboxylate. L-1-Pyrroline-3-hydroxy-5-carboxylate + NAD+ + 2 H2O <=> L-erythro-4-Hydroxyglutamate + NADH + H+ (R04444, EC 1.2.1.88). Catalysed by 1-pyrroline-5-carboxylate dehydrogenase: Mmcs_4026.
* L-erythro-4-Hydroxyglutamate <=> L-1-Pyrroline-3-hydroxy-5-carboxylate. L-1-Pyrroline-3-hydroxy-5-carboxylate + NADP+ + 2 H2O <=> L-erythro-4-Hydroxyglutamate + NADPH + H+ (R04445, EC 1.2.1.88). Catalysed by 1-pyrroline-5-carboxylate dehydrogenase: Mmcs_4026.
* L-erythro-4-Hydroxyglutamate <=> L-4-Hydroxyglutamate semialdehyde. L-erythro-4-Hydroxyglutamate + NADH + H+ <=> L-4-Hydroxyglutamate semialdehyde + NAD+ + H2O (R05051, EC 1.2.1.88). Catalysed by 1-pyrroline-5-carboxylate dehydrogenase: Mmcs_4026.
* Glyoxylate <=> Glycolate. Glycolate + Acceptor <=> Glyoxylate + Reduced acceptor (R00476, EC 1.1.99.14). Catalysed by glycolate dehydrogenase FAD-linked subunit: Mmcs_3961.
* Glycine <=> L-Threonine. L-Threonine <=> Glycine + Acetaldehyde (R00751, EC 4.1.2.48). Catalysed by threonine aldolase: Mmcs_5263.
* (S)-Lactate <=> Acetate. (S)-Lactate + Oxygen <=> Acetate + CO2 + H2O (R00319, EC 1.13.12.4). Catalysed by lactate 2-monooxygenase: Mmcs_1989.
* Acetate <=> Acetyl-CoA. ATP + Acetate + CoA <=> ADP + Acetyl-CoA + Orthophosphate (R00229, EC 6.2.1.13). Catalysed by acetate---CoA ligase (ADP-forming): Mmcs_1512.
* Acetate <=> Acetyl adenylate. ATP + Acetate <=> Diphosphate + Acetyl adenylate (R00316, EC 6.2.1.1). Catalysed by acetyl-CoA synthetase: Mmcs_4438, Mmcs_4809.
* Acetyl adenylate <=> Acetyl-CoA. Acetyl adenylate + CoA <=> AMP + Acetyl-CoA (R00236, EC 6.2.1.1). Catalysed by acetyl-CoA synthetase: Mmcs_4438, Mmcs_4809.
* Acetaldehyde <=> Acetate. Acetaldehyde + NAD+ + H2O <=> Acetate + NADH + H+ (R00710, EC 1.2.1.3). Catalysed by aldehyde dehydrogenase (NAD+): Mmcs_0090, Mmcs_0217, Mmcs_0307, Mmcs_1781, Mmcs_2008, Mmcs_2542, Mmcs_3676, Mmcs_4395, Mmcs_4578.
* Acetaldehyde <=> Acetate. Acetaldehyde + NADP+ + H2O <=> Acetate + NADPH + H+ (R00711, EC 1.2.1.-). Catalysed by aldehyde dehydrogenase: Mmcs_0627.
* Acetyl phosphate <=> Acetate. Acetyl phosphate + H2O <=> Acetate + Orthophosphate (R00317, EC 3.6.1.7). Catalysed by acylphosphatase: Mmcs_1952.
* Pyruvate <=> (S)-Lactate. (S)-Lactate + NAD+ <=> Pyruvate + NADH + H+ (R00703, EC 1.1.1.27). Catalysed by L-lactate dehydrogenase: Mmcs_0382.
* Pyruvate <=> L-Cysteine. L-Cysteine + H2O <=> Hydrogen sulfide + Pyruvate + Ammonia (R00782, EC 4.4.1.1). Catalysed by cystathionine gamma-lyase: Mmcs_1928.
* L-Cystine <=> Thiocysteine. L-Cystine + H2O <=> Pyruvate + Ammonia + Thiocysteine (R02408, EC 4.4.1.1). Catalysed by cystathionine gamma-lyase: Mmcs_1928.
* D-Alanine <=> D-Alanyl-D-alanine. ATP + 2 D-Alanine <=> ADP + Orthophosphate + D-Alanyl-D-alanine (R01150, EC 6.3.2.4). Catalysed by D-alanine-D-alanine ligase: Mmcs_1929.
* Pyruvate <=> Mercaptopyruvate. Mercaptopyruvate + Thioredoxin <=> Hydrogen sulfide + Pyruvate + Thioredoxin disulfide (R03105, EC 2.8.1.2). Catalysed by thiosulfate/3-mercaptopyruvate sulfurtransferase: Mmcs_1291, Mmcs_2523, Mmcs_4529, Mmcs_4720.
* Pyruvate <=> Acetate. Pyruvate + Ubiquinone + H2O <=> Acetate + Ubiquinol + CO2 (R03145, EC 1.2.5.1). Catalysed by pyruvate dehydrogenase (quinone): Mmcs_4340.
* L-Cysteine + [Enzyme]-cysteine <=> [Enzyme]-S-sulfanylcysteine. [Enzyme]-cysteine + L-Cysteine <=> [Enzyme]-S-sulfanylcysteine + L-Alanine (R07460, EC 2.8.1.7). Catalysed by cysteine desulfurase: Mmcs_1875.
* 3-Sulfino-L-alanine <=> Hypotaurine. 3-Sulfino-L-alanine <=> Hypotaurine + CO2 (R02466, EC 4.1.1.15). Catalysed by glutamate decarboxylase: Mmcs_1145.
* Taurine <=> L-Cysteate. L-Cysteate <=> Taurine + CO2 (R01682, EC 4.1.1.15). Catalysed by glutamate decarboxylase: Mmcs_1145.
* Taurine <=> Sulfoacetaldehyde. Taurine + 2-Oxoglutarate <=> Sulfoacetaldehyde + L-Glutamate (R01684, EC 2.6.1.55). Catalysed by taurine---2-oxoglutarate transaminase: Mmcs_0347.
* Phosphoenolpyruvate <=> Pyruvate. Nucleoside triphosphate + Pyruvate <=> NDP + Phosphoenolpyruvate (R02320, EC 2.7.1.40). Catalysed by pyruvate kinase: Mmcs_0383, Mmcs_3042.
* Phosphoenolpyruvate <=> Enolpyruvoyl-2-diphospho-5'-guanosine. Phosphoenolpyruvate + GTP <=> Enolpyruvoyl-2-diphospho-5'-guanosine + Diphosphate (R12646, EC 2.7.7.105). Catalysed by 2-phospho-L-lactate/phosphoenolpyruvate guanylyltransferase: Mmcs_1926.
* Enolpyruvoyl-2-diphospho-5'-guanosine <=> Dehydro coenzyme F420-0. Enolpyruvoyl-2-diphospho-5'-guanosine + 7,8-Didemethyl-8-hydroxy-5-deazariboflavin <=> GMP + Dehydro coenzyme F420-0 (R12648, EC 2.7.8.28). Catalysed by LPPG:FO 2-phospho-L-lactate transferase: Mmcs_1324.
* Dehydro coenzyme F420-0 <=> Coenzyme F420-0. Coenzyme F420-0 + FMN <=> Dehydro coenzyme F420-0 + Reduced FMN (R12720, EC 1.3.8.17). Catalysed by dehydro coenzyme F420 reductase / coenzyme F420-0:L-glutamate ligase / coenzyme F420-1:gamma-L-glutamate ligase: Mmcs_1323.
* Oxaloacetate <=> L-Aspartate. L-Aspartate + H2O + Oxygen <=> Oxaloacetate + Ammonia + Hydrogen peroxide (R00357, EC 1.4.3.16). Catalysed by L-aspartate oxidase: Mmcs_3067.
* 2-Oxoglutarate <=> Succinyl-CoA. 2-Oxoglutarate + CoA + NAD+ <=> Succinyl-CoA + CO2 + NADH + H+ (R08549, EC 1.2.1.105). Catalysed by dihydrolipoyl dehydrogenase: Mmcs_0631; multifunctional 2-oxoglutarate metabolism enzyme: Mmcs_3973.
* D-Glutamate <=> D-Glutamine. D-Glutamine + H2O <=> D-Glutamate + Ammonia (R01579, EC 3.5.1.2). Catalysed by phosphoribosylformylglycinamidine synthase subunit PurQ / glutaminase: Mmcs_4552.
* (3S)-Citramalyl-CoA <=> (S)-2-Methylmalate. Succinyl-CoA + (S)-2-Methylmalate <=> Succinate + (3S)-Citramalyl-CoA (R03154, EC 2.8.3.22). Catalysed by itaconate CoA-transferase: Mmcs_3742.
* Lanosterol <=> 4,4-Dimethyl-5alpha-cholesta-8,14,24-trien-3beta-ol. Lanosterol + 6 Reduced ferredoxin + 6 H+ + 3 Oxygen <=> 4,4-Dimethyl-5alpha-cholesta-8,14,24-trien-3beta-ol + Formate + 6 Oxidized ferredoxin + 4 H2O (R12323, EC 1.14.15.36). Catalysed by sterol 14alpha-demethylase: Mmcs_4582.
* Succinate semialdehyde <=> 2,4-Dihydroxyhept-2-enedioate. Succinate semialdehyde + Pyruvate <=> 2,4-Dihydroxyhept-2-enedioate (R01647, EC 4.1.2.52). Catalysed by 4-hydroxy-2-oxoheptanedioate aldolase: Mmcs_2022.
* 2-Hydroxy-2,4-pentadienoate <=> 2-Hydroxy-6-oxonona-2,4-diene-1,9-dioate. 2-Hydroxy-2,4-pentadienoate + Succinate <=> 2-Hydroxy-6-oxonona-2,4-diene-1,9-dioate + H2O (R02603, EC 3.7.1.14). Catalysed by 2-hydroxy-6-oxonona-2,4-dienedioate hydrolase: Mmcs_1679, Mmcs_3688, Mmcs_3787, Mmcs_5440.
* cis-1,2-Dihydro-3-ethylcatechol <=> Ethylbenzene. Ethylbenzene + Oxygen + NADH + H+ <=> cis-1,2-Dihydro-3-ethylcatechol + NAD+ (R05440, EC 1.14.12.-). Catalysed by ethylbenzene dioxygenase subunit beta: Mmcs_1667.
* 2-Methylpropanoyl-CoA <=> 2-Methylprop-2-enoyl-CoA. 2-Methylpropanoyl-CoA + Acceptor <=> 2-Methylprop-2-enoyl-CoA + Reduced acceptor (R02661, EC 1.3.8.5, 1.3.8.7). Catalysed by acyl-CoA dehydrogenase: Mmcs_0098, Mmcs_0212, Mmcs_1503, Mmcs_1586, Mmcs_1603, Mmcs_1900, Mmcs_2520, Mmcs_3181, Mmcs_3735, Mmcs_3740, Mmcs_3744, Mmcs_4305, Mmcs_5107; short-chain 2-methylacyl-CoA dehydrogenase: Mmcs_3629.
* 2-Methylprop-2-enoyl-CoA <=> (S)-3-Hydroxyisobutyryl-CoA. 2-Methylprop-2-enoyl-CoA + H2O <=> (S)-3-Hydroxyisobutyryl-CoA (R04224, EC 4.2.1.17). Catalysed by enoyl-CoA hydratase: Mmcs_1858, Mmcs_2445, Mmcs_3623, Mmcs_4156; 3-hydroxyacyl-CoA dehydrogenase / enoyl-CoA hydratase / 3-hydroxybutyryl-CoA epimerase: Mmcs_1516, Mmcs_4492.
* (S)-3-Hydroxyisobutyrate <=> (S)-Methylmalonate semialdehyde. (S)-3-Hydroxyisobutyrate + NAD+ <=> (S)-Methylmalonate semialdehyde + NADH + H+ (R05066, EC 1.1.1.31). Catalysed by 3-hydroxyisobutyrate dehydrogenase: Mmcs_1062, Mmcs_3695.
* (S)-Methylmalonate semialdehyde <=> Propanoyl-CoA. (S)-Methylmalonate semialdehyde + CoA + NAD+ <=> Propanoyl-CoA + CO2 + NADH + H+ (R00935, EC 1.2.1.27). Catalysed by malonate-semialdehyde dehydrogenase (acetylating) / methylmalonate-semialdehyde dehydrogenase: Mmcs_0348, Mmcs_1064.
* (S)-Methylmalonate semialdehyde <=> Methylmalonate. (S)-Methylmalonate semialdehyde + NAD+ + H2O <=> Methylmalonate + NADH + H+ (R03869, EC 1.2.1.3). Catalysed by aldehyde dehydrogenase (NAD+): Mmcs_0090, Mmcs_0217, Mmcs_0307, Mmcs_1781, Mmcs_2008, Mmcs_2542, Mmcs_3676, Mmcs_4395, Mmcs_4578.
* (S)-Methylmalonate semialdehyde <=> L-3-Aminoisobutanoate. L-3-Aminoisobutanoate + 2-Oxoglutarate <=> (S)-Methylmalonate semialdehyde + L-Glutamate (R04188, EC 2.6.1.22). Catalysed by 4-aminobutyrate aminotransferase / (S)-3-amino-2-methylpropionate transaminase / 5-aminovalerate transaminase: Mmcs_2274.
* 2-Methylpropanoyl-CoA <=> [Dihydrolipoyllysine-residue (2-methylpropanoyl)transferase] S-(2-methylpropanoyl)dihydrolipoyllysine. 2-Methylpropanoyl-CoA + Enzyme N6-(dihydrolipoyl)lysine <=> CoA + [Dihydrolipoyllysine-residue (2-methylpropanoyl)transferase] S-(2-methylpropanoyl)dihydrolipoyllysine (R02662, EC 2.3.1.168). Catalysed by 2-oxoisovalerate dehydrogenase E2 component (dihydrolipoyl transacylase): Mmcs_3624.
* D-Phenylalanine <=> Phenylpyruvate. D-Phenylalanine + H2O + Quinone <=> Phenylpyruvate + Ammonia + Hydroquinone (R01374, EC 1.4.5.1). Catalysed by D-amino-acid dehydrogenase: Mmcs_5235.
* 2-Phenylacetamide <=> Phenylacetic acid. 2-Phenylacetamide + H2O <=> Phenylacetic acid + Ammonia (R02540, EC 3.5.1.4). Catalysed by amidase: Mmcs_1995, Mmcs_2705, Mmcs_3451, Mmcs_5150, Mmcs_5293.
* L-Phenylalanine <=> 2-Phenylacetamide. L-Phenylalanine + Oxygen <=> 2-Phenylacetamide + CO2 (R00698, EC 1.11.1.21). Catalysed by catalase-peroxidase: Mmcs_2682.
* 4-Hydroxyphenylacetate <=> 3,4-Dihydroxyphenylacetate. 4-Hydroxyphenylacetate + Oxygen + NADH + H+ <=> 3,4-Dihydroxyphenylacetate + NAD+ + H2O (R02698, EC 1.14.14.9). Catalysed by 4-hydroxyphenylacetate 3-monooxygenase: Mmcs_2617; 4-hydroxyphenylacetate 3-monooxygenase: Mmcs_2605.
* 4-Coumaryl alcohol <=> p-Hydroxyphenyl lignin (R04007, EC 1.11.1.21). Catalysed by catalase-peroxidase: Mmcs_2682.
* Coniferyl alcohol <=> Guaiacyl lignin (R02596, EC 1.11.1.21). Catalysed by catalase-peroxidase: Mmcs_2682.
* Sinapyl alcohol <=> Syringyl lignin (R03919, EC 1.11.1.21). Catalysed by catalase-peroxidase: Mmcs_2682.
* Itaconate <=> Itaconyl-CoA. ATP + Itaconate + CoA <=> ADP + Orthophosphate + Itaconyl-CoA (R02404, EC 6.2.1.5). Catalysed by succinyl-CoA synthetase alpha subunit: Mmcs_4326; succinyl-CoA synthetase beta subunit: Mmcs_4327.
* Itaconate <=> Itaconyl-CoA. Succinyl-CoA + Itaconate <=> Succinate + Itaconyl-CoA (R02407, EC 2.8.3.-). Catalysed by itaconate CoA-transferase: Mmcs_3742.
* D-Fructose 6-phosphate <=> D-Fructose 1,6-bisphosphate. Diphosphate + D-Fructose 6-phosphate <=> Orthophosphate + D-Fructose 1,6-bisphosphate (R00764, EC 2.7.1.90). Catalysed by ATP-dependent phosphofructokinase / diphosphate-dependent phosphofructokinase: Mmcs_1892.
* GTP <=> GMP. GTP + H2O <=> GMP + Diphosphate (R00426, EC 3.6.1.9). Catalysed by nucleoside triphosphate diphosphatase: Mmcs_4244.
* GTP <=> Guanosine 3'-diphosphate 5'-triphosphate. ATP + GTP <=> AMP + Guanosine 3'-diphosphate 5'-triphosphate (R00429, EC 2.7.6.5). Catalysed by GTP diphosphokinase / guanosine-3',5'-bis(diphosphate) 3'-diphosphatase: Mmcs_2280.
* Guanosine 3'-diphosphate 5'-triphosphate <=> Guanosine 3',5'-bis(diphosphate). Guanosine 3'-diphosphate 5'-triphosphate + H2O <=> Guanosine 3',5'-bis(diphosphate) + Orthophosphate (R03409, EC 3.6.1.11, 3.6.1.40). Catalysed by exopolyphosphatase / guanosine-5'-triphosphate,3'-diphosphate pyrophosphatase: Mmcs_0664, Mmcs_4237.
* Guanosine 3',5'-bis(diphosphate) <=> GDP. Guanosine 3',5'-bis(diphosphate) + H2O <=> GDP + Diphosphate (R00336, EC 3.1.7.2). Catalysed by GTP diphosphokinase / guanosine-3',5'-bis(diphosphate) 3'-diphosphatase: Mmcs_2280.
* GDP <=> GTP. GTP + Pyruvate <=> GDP + Phosphoenolpyruvate (R00430, EC 2.7.1.40). Catalysed by pyruvate kinase: Mmcs_0383, Mmcs_3042.
* GTP <=> 3',5'-Cyclic GMP. GTP <=> 3',5'-Cyclic GMP + Diphosphate (R00434, EC 4.6.1.1). Catalysed by adenylate cyclase: Mmcs_1236, Mmcs_1543, Mmcs_3025, Mmcs_3830, Mmcs_3949, Mmcs_4092, Mmcs_4795.
* Guanosine <=> Guanine. Guanosine + H2O <=> Guanine + D-Ribose (R01677, EC 3.2.2.1). Catalysed by purine nucleosidase: Mmcs_1178.
* Guanine <=> GMP. GMP + Diphosphate <=> Guanine + 5-Phospho-alpha-D-ribose 1-diphosphate (R01229, EC 2.4.2.8). Catalysed by hypoxanthine phosphoribosyltransferase: Mmcs_4775.
* Xanthosine <=> Xanthine. Xanthosine + H2O <=> Xanthine + D-Ribose (R02143, EC 3.2.2.1). Catalysed by purine nucleosidase: Mmcs_1178.
* Xanthine <=> Xanthosine 5'-phosphate. Xanthosine 5'-phosphate + Diphosphate <=> Xanthine + 5-Phospho-alpha-D-ribose 1-diphosphate (R02142, EC 2.4.2.8). Catalysed by hypoxanthine phosphoribosyltransferase: Mmcs_4775.
* Xanthosine 5'-phosphate <=> Xanthosine. Xanthosine 5'-phosphate + H2O <=> Xanthosine + Orthophosphate (R02719, EC 3.1.3.5). Catalysed by 5'-nucleotidase: Mmcs_1975.
* Xanthosine <=> Xanthine. Xanthosine + Orthophosphate <=> Xanthine + alpha-D-Ribose 1-phosphate (R02297, EC 2.4.2.1). Catalysed by purine-nucleoside phosphorylase: Mmcs_1244.
* 1,7-Dimethylxanthine <=> 5-Acetylamino-6-formylamino-3-methyluracil (R07940, EC 2.3.1.5). Catalysed by arylamine N-acetyltransferase: Mmcs_0211.
* dGTP <=> dGMP. dGTP + H2O <=> dGMP + Diphosphate (R01855, EC 3.6.1.-). Catalysed by XTP/dITP diphosphohydrolase: Mmcs_3843.
* dGTP <=> Deoxyguanosine. dGTP + H2O <=> Deoxyguanosine + Triphosphate (R01856, EC 3.1.5.1). Catalysed by dGTPase: Mmcs_3443.
* Deoxyguanosine <=> dGMP. dGMP + H2O <=> Deoxyguanosine + Orthophosphate (R01968, EC 3.1.3.5). Catalysed by 5'-nucleotidase: Mmcs_1975.
* Deoxyguanosine <=> Guanine. Deoxyguanosine + Orthophosphate <=> Guanine + 2-Deoxy-D-ribose 1-phosphate (R01969, EC 2.4.2.1). Catalysed by purine-nucleoside phosphorylase: Mmcs_1244.
* Dihydrofolate <=> Folate. Dihydrofolate + NAD+ <=> Folate + NADH + H+ (R02235, EC 1.5.1.3). Catalysed by dihydrofolate reductase: Mmcs_2113.
* Folate <=> Tetrahydrofolate. Tetrahydrofolate + 2 NAD+ <=> Folate + 2 NADH + 2 H+ (R00937, EC 1.5.1.3). Catalysed by dihydrofolate reductase: Mmcs_2113.
* Folinic acid <=> 5,10-Methenyltetrahydrofolate. ATP + Folinic acid + H+ <=> ADP + Orthophosphate + 5,10-Methenyltetrahydrofolate (R02301, EC 6.3.3.2). Catalysed by 5-formyltetrahydrofolate cyclo-ligase: Mmcs_4291.
* Tetrahydrofolate <=> 10-Formyltetrahydrofolate. L-Methionyl-tRNA + 10-Formyltetrahydrofolate <=> Tetrahydrofolate + N-Formylmethionyl-tRNA (R03940, EC 2.1.2.9). Catalysed by methionyl-tRNA formyltransferase: Mmcs_2383.
* Tetrahydrofolate <=> 5,10-Methenyltetrahydrofolate. 5'-Phosphoribosylglycinamide + 5,10-Methenyltetrahydrofolate + H2O <=> 5'-Phosphoribosyl-N-formylglycinamide + Tetrahydrofolate (R04326, EC 2.1.2.2). Catalysed by phosphoribosylglycinamide formyltransferase 1: Mmcs_4320.
* Folate <=> Tetrahydrofolate. Tetrahydrofolate + 2 NADP+ <=> Folate + 2 NADPH + 2 H+ (R00940, EC 1.5.1.3). Catalysed by dihydrofolate reductase: Mmcs_2113.
* Dihydrofolate <=> Folate. Dihydrofolate + NADP+ <=> Folate + NADPH + H+ (R02236, EC 1.5.1.3). Catalysed by dihydrofolate reductase: Mmcs_2113.
* L-Methionine <=> Methanethiol. O-Acetyl-L-homoserine + Methanethiol <=> L-Methionine + Acetate (R00651, EC 2.5.1.49). Catalysed by O-acetylhomoserine (thiol)-lyase: Mmcs_1208.
* Methanethiol <=> Hydrogen sulfide. Methanethiol + Oxygen + H2O <=> Hydrogen sulfide + Formaldehyde + Hydrogen peroxide (R01851, EC 1.8.3.4). Catalysed by methanethiol oxidase: Mmcs_0498.
* Thiosulfate <=> Sulfite. Thiosulfate + Cyanide ion <=> Sulfite + Thiocyanate (R01931, EC 2.8.1.1). Catalysed by thiosulfate/3-mercaptopyruvate sulfurtransferase: Mmcs_1291, Mmcs_2523, Mmcs_4529, Mmcs_4720.
* Adenylyl sulfate <=> P1,P4-Bis(5'-adenosyl)tetraphosphate. Adenylyl sulfate + ATP <=> Sulfate + P1,P4-Bis(5'-adenosyl)tetraphosphate (R01618, EC 2.7.7.53). Catalysed by ATP adenylyltransferase: Mmcs_2243.
* AMP <=> Adenosine. ATP + Adenosine <=> ADP + AMP (R00185, EC 2.7.1.20). Catalysed by adenosine kinase: Mmcs_3300.
* Adenosine <=> Adenine. Adenosine + H2O <=> Adenine + D-Ribose (R01245, EC 3.2.2.1). Catalysed by purine nucleosidase: Mmcs_1178.
